Glutamate metabolism in Streptococcus agalactiae CCUG 44050
Subsystem of AGORA2 Streptococcus agalactiae CCUG 44050, a genome-scale metabolic model of Streptococcus agalactiae CCUG 44050, version 2.01. It holds 5 reactions and 6 genes.

reaction | equation | compartment | EC | gene rule | PMID
glutamate racemase | D-Glutamate <=> L-glutamate | cytosol | 5.1.1.3 | racE [WP_000378351.1] or SAG0068_RS112375 | -
ATP:L-glutamate 1-phosphotransferase | ATP + L-glutamate + H+ <=> ADP + L-Glutamyl 1-phosphate | cytosol | - | SAG0068_RS117425 or QOR44_RS08600 [WP_001096753.1] | -
Glutamine Synthetase | ATP + L-glutamate + Ammonium => ADP + L-glutamine + H+ + phosphate | cytosol | 6.3.1.2 | SAG0068_RS117440 | -
glutamate dehydrogenase (NADP) | L-glutamate + H2O + NADP+ <=> 2-Oxoglutarate + H+ + NADPH + Ammonium | cytosol | 1.4.1.4 | SAG0068_RS115460 | -
1-pyrroline-5-carboxylate dehydrogenase | 1-Pyrroline-5-carboxylate + 2 H2O + NAD+ => L-glutamate + H+ + NADH | cytosol | 1.5.1.12 | - | -

Genes: SAG0068_RS117425, QOR44_RS08600, SAG0068_RS117440, SAG0068_RS115460, racE, SAG0068_RS112375